Transport, periplasmatic in Escherichia coli KTE68 (part 5 of 6)
Subsystem of AGORA2 Escherichia coli KTE68, a genome-scale metabolic model of Escherichia coli KTE68, version 2.01. It holds 1157 reactions.

- ATP [cytosol] + H2O [cytosol] + 3-(n-Morpholino)Propanesulfonic Acid [periplasm] → ADP [cytosol] + H+ [cytosol] + 3-(n-Morpholino)Propanesulfonic Acid [cytosol] + phosphate [cytosol]. MOPS transport via ABC system, periplasmatic, no gene assigned.
- Menaquinone 7 [cytosol] → Menaquinone 7 [periplasm]. Menaquinone 7 secretion, periplasmatic, no gene assigned.
- Menaquinone 7 [extracellular space] ⇌ Menaquinone 7 [periplasm]. Menaquinone 7 diffusion extracellular to periplasm, no gene assigned.
- Morphine 3-Glucuronide [extracellular space] ⇌ Morphine 3-Glucuronide [periplasm]. Morphine 3-Glucuronide diffusion extracellular to periplasm, no gene assigned.
- H+ [periplasm] + Morphine 3-Glucuronide [periplasm] → H+ [cytosol] + Morphine 3-Glucuronide [cytosol]. Glucuronate transport in via proton symport Morphine 3-Glucuronide, periplasmatic, no gene assigned.
- Morphine 6-Glucuronide [extracellular space] ⇌ Morphine 6-Glucuronide [periplasm]. Morphine 6-Glucuronide diffusion extracellular to periplasm, no gene assigned.
- H+ [periplasm] + Morphine 6-Glucuronide [periplasm] → H+ [cytosol] + Morphine 6-Glucuronide [cytosol]. Glucuronate transport in via proton symport Morphine 6-Glucuronide, periplasmatic, no gene assigned.
- Morphine [cytosol] → Morphine [periplasm]. beta-glucuronidase reaction product export Morphine, periplasmatic, no gene assigned.
- Morphine [extracellular space] ⇌ Morphine [periplasm]. Morphine diffusion extracellular to periplasm, no gene assigned.
- methanesulfonate [extracellular space] ⇌ methanesulfonate [periplasm]. methanesulfonate diffusion extracellular to periplasm, no gene assigned.
- ATP [cytosol] + H2O [cytosol] + methanesulfonate [periplasm] → ADP [cytosol] + H+ [cytosol] + methanesulfonate [cytosol] + phosphate [cytosol]. methanesulfonate transport via ABC system (periplasm), periplasmatic, no gene assigned.
- 5-Methyltetrahydrofolate [cytosol] → 5-Methyltetrahydrofolate [periplasm]. Transport of Thf, Extracellular , periplasmatic, no gene assigned.
- Metronidazole Beta-D-Glucuronide [extracellular space] ⇌ Metronidazole Beta-D-Glucuronide [periplasm]. Metronidazole Beta-D-Glucuronide diffusion extracellular to periplasm, no gene assigned.
- H+ [periplasm] + Metronidazole Beta-D-Glucuronide [periplasm] → H+ [cytosol] + Metronidazole Beta-D-Glucuronide [cytosol]. Glucuronate transport in via proton symport Metronidazole Beta-D-Glucuronide, periplasmatic, no gene assigned.
- Metronidazole [cytosol] → Metronidazole [periplasm]. beta-glucuronidase reaction product export Metronidazole, periplasmatic, no gene assigned.
- Metronidazole [extracellular space] ⇌ Metronidazole [periplasm]. Metronidazole diffusion extracellular to periplasm, no gene assigned.
- Sodium [extracellular space] ⇌ Sodium [periplasm]. Sodium diffusion extracellular to periplasm, no gene assigned.
- H+ [cytosol] + Nicotinate [cytosol] ⇌ H+ [periplasm] + Nicotinate [periplasm]. Nicotinic acid transport by proton symport reversible, periplasmatic, no gene assigned.
- Nicotinate [extracellular space] ⇌ Nicotinate [periplasm]. Nicotinate diffusion extracellular to periplasm, no gene assigned.
- H+ [periplasm] + Sodium [cytosol] ⇌ H+ [cytosol] + Sodium [periplasm]. Sodium Proton Antiporter (H:Na Is 1:1), periplasmatic, no gene assigned.
- H+ [cytosol] + Nicotinamide [cytosol] ⇌ H+ [periplasm] + Nicotinamide [periplasm]. Nicotinamide transport by proton symport reversible, periplasmatic, no gene assigned.
- Nicotinamide [extracellular space] ⇌ Nicotinamide [periplasm]. Nicotinamide diffusion extracellular to periplasm, no gene assigned.
- Nitrosochloramphenicol [extracellular space] ⇌ Nitrosochloramphenicol [periplasm]. Nitrosochloramphenicol diffusion extracellular to periplasm, no gene assigned.
- Ammonium [periplasm] ⇌ Ammonium [cytosol]. Transport of Ammonium ion, periplasmatic, no gene assigned.
- Ammonium [extracellular space] ⇌ Ammonium [periplasm]. Ammonium diffusion extracellular to periplasm, no gene assigned.
- NMN [extracellular space] ⇌ NMN [periplasm]. NMN diffusion extracellular to periplasm, no gene assigned.
- NMN [periplasm] → NMN [cytosol]. NMN permease, periplasmatic, no gene assigned.
- Nitrite [extracellular space] ⇌ Nitrite [periplasm]. Nitrite diffusion extracellular to periplasm, no gene assigned.
- H+ [periplasm] + Nitrite [periplasm] → H+ [cytosol] + Nitrite [cytosol]. nitrite transport in via proton symport, irreversible, periplasmatic, no gene assigned.
- Nitrite [cytosol] + Nitrate [periplasm] → Nitrite [periplasm] + Nitrate [cytosol]. nitrate transport in via nitrite antiport, periplasmatic, no gene assigned.
- Nitrate [extracellular space] ⇌ Nitrate [periplasm]. Nitrate diffusion extracellular to periplasm, no gene assigned.
- ATP [cytosol] + H2O [cytosol] + Nitrate [periplasm] → ADP [cytosol] + H+ [cytosol] + Nitrate [cytosol] + phosphate [cytosol]. nitrate transport via ABC system, periplasmatic (EC 3.6.3.26), no gene assigned.
- H+ [periplasm] + Nitrate [periplasm] → H+ [cytosol] + Nitrate [cytosol]. nitrate transport in via proton symport, periplasmatic, no gene assigned.
- Nisoldipine (M5) Glucuronide [extracellular space] ⇌ Nisoldipine (M5) Glucuronide [periplasm]. Nisoldipine (M5) Glucuronide diffusion extracellular to periplasm, no gene assigned.
- H+ [periplasm] + Nisoldipine (M5) Glucuronide [periplasm] → H+ [cytosol] + Nisoldipine (M5) Glucuronide [cytosol]. Glucuronate transport in via proton symport Nisoldipine (M5) Glucuronide, periplasmatic, no gene assigned.
- Nisoldipine (M5) [cytosol] → Nisoldipine (M5) [periplasm]. beta-glucuronidase reaction product export Nisoldipine (M5), periplasmatic, no gene assigned.
- Nisoldipine (M5) [extracellular space] ⇌ Nisoldipine (M5) [periplasm]. Nisoldipine (M5) diffusion extracellular to periplasm, no gene assigned.
- Norverapamil Glucuronide [extracellular space] ⇌ Norverapamil Glucuronide [periplasm]. Norverapamil Glucuronide diffusion extracellular to periplasm, no gene assigned.
- H+ [periplasm] + Norverapamil Glucuronide [periplasm] → H+ [cytosol] + Norverapamil Glucuronide [cytosol]. Glucuronate transport in via proton symport Norverapamil Glucuronide, periplasmatic, no gene assigned.
- Norverapamil [extracellular space] ⇌ Norverapamil [periplasm]. Norverapamil diffusion extracellular to periplasm, no gene assigned.
- Nitrazepam, Benzalin, Neozepam [extracellular space] ⇌ Nitrazepam, Benzalin, Neozepam [periplasm]. Nitrazepam, Benzalin, Neozepam diffusion extracellular to periplasm, no gene assigned.
- N-Hydroxylated Phenacetin Glucuronide [extracellular space] ⇌ N-Hydroxylated Phenacetin Glucuronide [periplasm]. N-Hydroxylated Phenacetin Glucuronide diffusion extracellular to periplasm, no gene assigned.
- N-Hydroxylated Phenacetin Glucuronide [periplasm] + H+ [periplasm] → N-Hydroxylated Phenacetin Glucuronide [cytosol] + H+ [cytosol]. Glucuronate transport in via proton symport N-Hydroxylated Phenacetin Glucuronide, periplasmatic, no gene assigned.
- N-Hydroxylated Phenacetin [cytosol] → N-Hydroxylated Phenacetin [periplasm]. beta-glucuronidase reaction product export N-Hydroxylated Phenacetin, periplasmatic, no gene assigned.
- N-Hydroxylated Phenacetin [extracellular space] ⇌ N-Hydroxylated Phenacetin [periplasm]. N-Hydroxylated Phenacetin diffusion extracellular to periplasm, no gene assigned.
- O2 [periplasm] → O2 [cytosol]. O2 transport in via diffusion, periplasmatic, no gene assigned.
- O2 [extracellular space] ⇌ O2 [periplasm]. O2 diffusion extracellular to periplasm, no gene assigned.
- octadecanoate (n-C18:0) [extracellular space] ⇌ octadecanoate (n-C18:0) [periplasm]. octadecanoate (n-C18:0) diffusion extracellular to periplasm, no gene assigned.
- H+ [periplasm] + octadecanoate (n-C18:0) [periplasm] → H+ [cytosol] + octadecanoate (n-C18:0) [cytosol]. Octadecanoate transport via proton symport, periplasmatic, no gene assigned.
- O-Desmethylepigalantamine Glucuronide [extracellular space] ⇌ O-Desmethylepigalantamine Glucuronide [periplasm]. O-Desmethylepigalantamine Glucuronide diffusion extracellular to periplasm, no gene assigned.
- H+ [periplasm] + O-Desmethylepigalantamine Glucuronide [periplasm] → H+ [cytosol] + O-Desmethylepigalantamine Glucuronide [cytosol]. Glucuronate transport in via proton symport O-Desmethylepigalantamine Glucuronide, periplasmatic, no gene assigned.
- O-Desmethylepigalantamine [cytosol] → O-Desmethylepigalantamine [periplasm]. beta-glucuronidase reaction product export O-Desmethylepigalantamine, periplasmatic, no gene assigned.
- O-Desmethylepigalantamine [extracellular space] ⇌ O-Desmethylepigalantamine [periplasm]. O-Desmethylepigalantamine diffusion extracellular to periplasm, no gene assigned.
- O-Desmethylgalantamine Glucuronide [extracellular space] ⇌ O-Desmethylgalantamine Glucuronide [periplasm]. O-Desmethylgalantamine Glucuronide diffusion extracellular to periplasm, no gene assigned.
- H+ [periplasm] + O-Desmethylgalantamine Glucuronide [periplasm] → H+ [cytosol] + O-Desmethylgalantamine Glucuronide [cytosol]. Glucuronate transport in via proton symport O-Desmethylgalantamine Glucuronide, periplasmatic, no gene assigned.
- O-Desmethylgalantamine [cytosol] → O-Desmethylgalantamine [periplasm]. beta-glucuronidase reaction product export O-Desmethylgalantamine, periplasmatic, no gene assigned.
- O-Desmethylgalantamine [extracellular space] ⇌ O-Desmethylgalantamine [periplasm]. O-Desmethylgalantamine diffusion extracellular to periplasm, no gene assigned.
- Etravarine Monohydroxylated Glucuronide (M7) [extracellular space] ⇌ Etravarine Monohydroxylated Glucuronide (M7) [periplasm]. Etravarine Monohydroxylated Glucuronide (M7) diffusion extracellular to periplasm, no gene assigned.
- H+ [periplasm] + Etravarine Monohydroxylated Glucuronide (M7) [periplasm] → H+ [cytosol] + Etravarine Monohydroxylated Glucuronide (M7) [cytosol]. Glucuronate transport in via proton symport Etravarine Monohydroxylated Glucuronide (M7), periplasmatic, no gene assigned.
- Etravarine Monohydroxylated (M1, M2, M3) [cytosol] → Etravarine Monohydroxylated (M1, M2, M3) [periplasm]. beta-glucuronidase reaction product export Etravarine Monohydroxylated (M1  M2  M3), periplasmatic, no gene assigned.
- Etravarine Monohydroxylated (M1, M2, M3) [extracellular space] ⇌ Etravarine Monohydroxylated (M1, M2, M3) [periplasm]. Etravarine Monohydroxylated (M1, M2, M3) diffusion extracellular to periplasm, no gene assigned.
- Phenobarbital O-Glucuronide [extracellular space] ⇌ Phenobarbital O-Glucuronide [periplasm]. Phenobarbital O-Glucuronide diffusion extracellular to periplasm, no gene assigned.
- H+ [periplasm] + Phenobarbital O-Glucuronide [periplasm] → H+ [cytosol] + Phenobarbital O-Glucuronide [cytosol]. Glucuronate transport in via proton symport Phenobarbital O-Glucuronide, periplasmatic, no gene assigned.
- P-Hydroxyphenobarbital [cytosol] → P-Hydroxyphenobarbital [periplasm]. beta-glucuronidase reaction product export P-Hydroxyphenobarbital, periplasmatic, no gene assigned.
- P-Hydroxyphenobarbital [extracellular space] ⇌ P-Hydroxyphenobarbital [periplasm]. P-Hydroxyphenobarbital diffusion extracellular to periplasm, no gene assigned.
- oxalate(2-) [cytosol] → oxalate(2-) [periplasm]. Oxalate secretion by diffusion, periplasmatic, no gene assigned.
- oxalate(2-) [extracellular space] ⇌ oxalate(2-) [periplasm]. oxalate(2-) diffusion extracellular to periplasm, no gene assigned.
- phenylacetate [extracellular space] ⇌ phenylacetate [periplasm]. phenylacetate diffusion extracellular to periplasm, no gene assigned.
- H+ [periplasm] + phenylacetate [periplasm] ⇌ H+ [cytosol] + phenylacetate [cytosol]. phenylacetate transport in via proton symporter, periplasmatic, no gene assigned.
- Lead [extracellular space] ⇌ Lead [periplasm]. Lead diffusion extracellular to periplasm, no gene assigned.
- ATP [cytosol] + H2O [cytosol] + Lead [cytosol] → ADP [cytosol] + H+ [cytosol] + Lead [periplasm] + phosphate [cytosol]. Lead (Pb+2) ABC transporter, periplasmatic, no gene assigned.
- p-Cresol [extracellular space] ⇌ p-Cresol [periplasm]. p-Cresol diffusion extracellular to periplasm, no gene assigned.
- H+ [periplasm] + p-Cresol [periplasm] ⇌ H+ [cytosol] + p-Cresol [cytosol]. p-cresol transport via proton symport, periplasmatic, no gene assigned.
- Protoheme [extracellular space] ⇌ Protoheme [periplasm]. Protoheme diffusion extracellular to periplasm, no gene assigned.
- ATP [cytosol] + H2O [cytosol] + Protoheme [periplasm] → ADP [cytosol] + H+ [cytosol] + Protoheme [cytosol] + phosphate [cytosol]. Heme transport via ABC system, periplasmatic, no gene assigned.
- L-phenylalanine [extracellular space] ⇌ L-phenylalanine [periplasm]. L-phenylalanine diffusion extracellular to periplasm, no gene assigned.
- H+ [periplasm] + L-phenylalanine [periplasm] → H+ [cytosol] + L-phenylalanine [cytosol]. L-phenylalanine transport via proton symport, periplasmatic, no gene assigned.
- L-phenylalanine [periplasm] ⇌ L-phenylalanine [cytosol]. Transport of L-Phenylalanine  via Diffusion, periplasmatic, no gene assigned.
- 3-(3-Hydroxyphenyl)Propionate Glucuronide [extracellular space] ⇌ 3-(3-Hydroxyphenyl)Propionate Glucuronide [periplasm]. 3-(3-Hydroxyphenyl)Propionate Glucuronide diffusion extracellular to periplasm, no gene assigned.
- H+ [periplasm] + 3-(3-Hydroxyphenyl)Propionate Glucuronide [periplasm] → H+ [cytosol] + 3-(3-Hydroxyphenyl)Propionate Glucuronide [cytosol]. Glucuronate transport in via proton symport 3-(3-Hydroxyphenyl)Propionate Glucuronide, periplasmatic, no gene assigned.
- p-hydroxyphenylpropionic acid [cytosol] → p-hydroxyphenylpropionic acid [periplasm]. beta-glucuronidase reaction product export 3-(3-hydroxyphenyl)propionate, periplasmatic, no gene assigned.
- p-hydroxyphenylpropionic acid [extracellular space] ⇌ p-hydroxyphenylpropionic acid [periplasm]. p-hydroxyphenylpropionic acid diffusion extracellular to periplasm, no gene assigned.
- Phenacetin Glucuronide [extracellular space] ⇌ Phenacetin Glucuronide [periplasm]. Phenacetin Glucuronide diffusion extracellular to periplasm, no gene assigned.
- H+ [periplasm] + Phenacetin Glucuronide [periplasm] → H+ [cytosol] + Phenacetin Glucuronide [cytosol]. Glucuronate transport in via proton symport Phenacetin Glucuronide, periplasmatic, no gene assigned.
- Pimelate [extracellular space] ⇌ Pimelate [periplasm]. Pimelate diffusion extracellular to periplasm, no gene assigned.
- Pimelate [periplasm] ⇌ Pimelate [cytosol]. pimelate transport via diffusion, reversible, periplasmatic, no gene assigned.
- ATP [cytosol] + H2O [cytosol] + phosphate [periplasm] → ADP [cytosol] + H+ [cytosol] + 2 phosphate [cytosol]. phosphate transport via ABC system, periplasmatic, no gene assigned.
- H+ [periplasm] + phosphate [periplasm] → H+ [cytosol] + phosphate [cytosol]. PIt6b irreversible, periplasmatic, no gene assigned.
- 3 Sodium [periplasm] + phosphate [periplasm] → 3 Sodium [cytosol] + phosphate [cytosol]. PIt7ir, periplasmatic, no gene assigned.
- phosphate [extracellular space] ⇌ phosphate [periplasm]. hydrogenphosphate diffusion extracellular to periplasm, no gene assigned.
- (R)-Pantothenate [extracellular space] ⇌ (R)-Pantothenate [periplasm]. (R)-Pantothenate diffusion extracellular to periplasm, no gene assigned.
- Sodium [periplasm] + (R)-Pantothenate [periplasm] → Sodium [cytosol] + (R)-Pantothenate [cytosol]. Pantothenate sodium symporter, periplasmatic, no gene assigned.
- H+ [cytosol] + Propionate [cytosol] ⇌ H+ [periplasm] + Propionate [periplasm]. Propionate transport via proton symport reversible, periplasmatic, no gene assigned.
- Propionate [extracellular space] ⇌ Propionate [periplasm]. propionate diffusion extracellular to periplasm, no gene assigned.
- Diphosphate [cytosol] → Diphosphate [periplasm]. Diphosphate exporter, periplasmatic, no gene assigned.
- Diphosphate [extracellular space] ⇌ Diphosphate [periplasm]. Diphosphate diffusion extracellular to periplasm, no gene assigned.
- Phenylpropanoate [extracellular space] ⇌ Phenylpropanoate [periplasm]. Phenylpropanoate diffusion extracellular to periplasm, no gene assigned.
- H+ [periplasm] + Phenylpropanoate [periplasm] ⇌ H+ [cytosol] + Phenylpropanoate [cytosol]. 3-phenylpropionate transport via proton symport, reversible, periplasmatic, no gene assigned.
- Probenecid Acyl Beta-D-Glucuronide [extracellular space] ⇌ Probenecid Acyl Beta-D-Glucuronide [periplasm]. Probenecid Acyl Beta-D-Glucuronide diffusion extracellular to periplasm, no gene assigned.
- H+ [periplasm] + Probenecid Acyl Beta-D-Glucuronide [periplasm] → H+ [cytosol] + Probenecid Acyl Beta-D-Glucuronide [cytosol]. Glucuronate transport in via proton symport Probenecid Acyl Beta-D-Glucuronide, periplasmatic, no gene assigned.
- Probenecid [cytosol] → Probenecid [periplasm]. beta-glucuronidase reaction product export Probenecid, periplasmatic, no gene assigned.
- Probenecid [extracellular space] ⇌ Probenecid [periplasm]. Probenecid diffusion extracellular to periplasm, no gene assigned.
- Prontosil Glucuronide [extracellular space] ⇌ Prontosil Glucuronide [periplasm]. Prontosil Glucuronide diffusion extracellular to periplasm, no gene assigned.
- H+ [periplasm] + Prontosil Glucuronide [periplasm] → H+ [cytosol] + Prontosil Glucuronide [cytosol]. Glucuronate transport in via proton symport Prontosil Glucuronide, periplasmatic, no gene assigned.
- Prontosil [cytosol] → Prontosil [periplasm]. beta-glucuronidase reaction product export Prontosil, periplasmatic, no gene assigned.
- Prontosil [extracellular space] ⇌ Prontosil [periplasm]. Prontosil diffusion extracellular to periplasm, no gene assigned.
- Propranolol Glucuronide [extracellular space] ⇌ Propranolol Glucuronide [periplasm]. Propranolol Glucuronide diffusion extracellular to periplasm, no gene assigned.
- H+ [periplasm] + Propranolol Glucuronide [periplasm] → H+ [cytosol] + Propranolol Glucuronide [cytosol]. Glucuronate transport in via proton symport Propranolol Glucuronide, periplasmatic, no gene assigned.
- Propranolol [cytosol] → Propranolol [periplasm]. beta-glucuronidase reaction product export Propranolol, periplasmatic, no gene assigned.
- Propranolol [extracellular space] ⇌ Propranolol [periplasm]. Propranolol diffusion extracellular to periplasm, no gene assigned.
- L-proline [extracellular space] ⇌ L-proline [periplasm]. L-proline diffusion extracellular to periplasm, no gene assigned.
- L-proline [periplasm] ⇌ L-proline [cytosol]. Transport of Proline via Pat4, periplasmatic, no gene assigned.
- ATP [cytosol] + H2O [cytosol] + L-proline [periplasm] → ADP [cytosol] + H+ [cytosol] + phosphate [cytosol] + L-proline [cytosol]. L-proline transport via ABC system, periplasmatic, no gene assigned.
- H+ [periplasm] + L-proline [periplasm] → H+ [cytosol] + L-proline [cytosol]. L proline transport in via proton symport, periplasmatic, no gene assigned.
- Sodium [periplasm] + L-proline [periplasm] → Sodium [cytosol] + L-proline [cytosol]. Na+/Proline-L Symporter, periplasmatic, no gene assigned.
- Paroxetine Mii Glucuronide [extracellular space] ⇌ Paroxetine Mii Glucuronide [periplasm]. Paroxetine Mii Glucuronide diffusion extracellular to periplasm, no gene assigned.
- H+ [periplasm] + Paroxetine Mii Glucuronide [periplasm] → H+ [cytosol] + Paroxetine Mii Glucuronide [cytosol]. Glucuronate transport in via proton symport Paroxetine Mii Glucuronide, periplasmatic, no gene assigned.
- Paroxetine Mii [cytosol] → Paroxetine Mii [periplasm]. beta-glucuronidase reaction product export Paroxetine Mii, periplasmatic, no gene assigned.
- Paroxetine Mii [extracellular space] ⇌ Paroxetine Mii [periplasm]. Paroxetine Mii diffusion extracellular to periplasm, no gene assigned.
- Paroxetine Mi Glucuronide [extracellular space] ⇌ Paroxetine Mi Glucuronide [periplasm]. Paroxetine Mi Glucuronide diffusion extracellular to periplasm, no gene assigned.
- H+ [periplasm] + Paroxetine Mi Glucuronide [periplasm] → H+ [cytosol] + Paroxetine Mi Glucuronide [cytosol]. Glucuronate transport in via proton symport Paroxetine Mi Glucuronide, periplasmatic, no gene assigned.
- Paroxetine Mi [cytosol] → Paroxetine Mi [periplasm]. beta-glucuronidase reaction product export Paroxetine Mi, periplasmatic, no gene assigned.
- Paroxetine Mi [extracellular space] ⇌ Paroxetine Mi [periplasm]. Paroxetine Mi diffusion extracellular to periplasm, no gene assigned.
- Putrescine [extracellular space] ⇌ Putrescine [periplasm]. Putrescine diffusion extracellular to periplasm, no gene assigned.
- ATP [cytosol] + H2O [cytosol] + Putrescine [periplasm] → ADP [cytosol] + H+ [cytosol] + phosphate [cytosol] + Putrescine [cytosol]. Putrescine-ABC transport, periplasmatic (EC 3.6.3.31), no gene assigned.
- Putrescine [cytosol] → Putrescine [periplasm]. putrescine excretion (cytosol to extracellular), periplasmatic, no gene assigned.
- pitavastatin-glucuronide [extracellular space] ⇌ pitavastatin-glucuronide [periplasm]. pitavastatin-glucuronide diffusion extracellular to periplasm, no gene assigned.
- H+ [periplasm] + pitavastatin-glucuronide [periplasm] → H+ [cytosol] + pitavastatin-glucuronide [cytosol]. Glucuronate transport in via proton symport pitavastatin-glucuronide, periplasmatic, no gene assigned.
- pitavastatin [cytosol] → pitavastatin [periplasm]. beta-glucuronidase reaction product export pitavastatin, periplasmatic, no gene assigned.
- pitavastatin [extracellular space] ⇌ pitavastatin [periplasm]. pitavastatin diffusion extracellular to periplasm, no gene assigned.
- pravastatin glucuronide [extracellular space] ⇌ pravastatin glucuronide [periplasm]. pravastatin glucuronide diffusion extracellular to periplasm, no gene assigned.
- H+ [periplasm] + pravastatin glucuronide [periplasm] → H+ [cytosol] + pravastatin glucuronide [cytosol]. Glucuronate transport in via proton symport pravastatin glucuronide, periplasmatic, no gene assigned.
- pravastatin [cytosol] → pravastatin [periplasm]. beta-glucuronidase reaction product export pravastatin, periplasmatic, no gene assigned.
- pravastatin [extracellular space] ⇌ pravastatin [periplasm]. pravastatin diffusion extracellular to periplasm, no gene assigned.
- Pyridoxamine [extracellular space] ⇌ Pyridoxamine [periplasm]. Pyridoxamine diffusion extracellular to periplasm, no gene assigned.
- ATP [cytosol] + H2O [cytosol] + Pyridoxamine [periplasm] → ADP [cytosol] + H+ [cytosol] + phosphate [cytosol] + Pyridoxamine [cytosol]. Pyridoxamine transport via ECF transporter, periplasmatic, no gene assigned.
- Pyridoxine [extracellular space] ⇌ Pyridoxine [periplasm]. Pyridoxine diffusion extracellular to periplasm, no gene assigned.
- ATP [cytosol] + H2O [cytosol] + Pyridoxine [periplasm] → ADP [cytosol] + H+ [cytosol] + phosphate [cytosol] + Pyridoxine [cytosol]. Pyridoxine transport via ECF transporter, periplasmatic, no gene assigned.
- Pyridoxal [extracellular space] ⇌ Pyridoxal [periplasm]. Pyridoxal diffusion extracellular to periplasm, no gene assigned.
- ATP [cytosol] + H2O [cytosol] + Pyridoxal [periplasm] → ADP [cytosol] + H+ [cytosol] + phosphate [cytosol] + Pyridoxal [cytosol]. Pyridoxal transport via ECF transporter, periplasmatic, no gene assigned.
- Lactam N-Glucuronide Of R406 [extracellular space] ⇌ Lactam N-Glucuronide Of R406 [periplasm]. Lactam N-Glucuronide Of R406 diffusion extracellular to periplasm, no gene assigned.
- H+ [periplasm] + Lactam N-Glucuronide Of R406 [periplasm] → H+ [cytosol] + Lactam N-Glucuronide Of R406 [cytosol]. Glucuronate transport in via proton symport Lactam N-Glucuronide Of R406, periplasmatic, no gene assigned.
- R406 [cytosol] → R406 [periplasm]. beta-glucuronidase reaction product export R406, periplasmatic, no gene assigned.
- R406 [extracellular space] ⇌ R406 [periplasm]. R406 diffusion extracellular to periplasm, no gene assigned.
- Glucuronide R529 [extracellular space] ⇌ Glucuronide R529 [periplasm]. Glucuronide R529 diffusion extracellular to periplasm, no gene assigned.
- H+ [periplasm] + Glucuronide R529 [periplasm] → H+ [cytosol] + Glucuronide R529 [cytosol]. Glucuronate transport in via proton symport Glucuronide R529, periplasmatic, no gene assigned.
- R529 [cytosol] → R529 [periplasm]. beta-glucuronidase reaction product export R529, periplasmatic, no gene assigned.
- R529 [extracellular space] ⇌ R529 [periplasm]. R529 diffusion extracellular to periplasm, no gene assigned.
- R788 (Fostamatinib) [extracellular space] ⇌ R788 (Fostamatinib) [periplasm]. R788 (Fostamatinib) diffusion extracellular to periplasm, no gene assigned.
- regorafenib-N-ß-glucuronide [extracellular space] ⇌ regorafenib-N-ß-glucuronide [periplasm]. regorafenib-N-?î?Ö-glucuronide diffusion extracellular to periplasm, no gene assigned.
- H+ [periplasm] + regorafenib-N-ß-glucuronide [periplasm] → H+ [cytosol] + regorafenib-N-ß-glucuronide [cytosol]. Glucuronate transport in via proton symport regorafenib-glucuronide, periplasmatic, no gene assigned.
- Regorafenib [cytosol] → Regorafenib [periplasm]. beta-glucuronidase reaction product export regorafenib, periplasmatic, no gene assigned.
- Regorafenib [extracellular space] ⇌ Regorafenib [periplasm]. Regorafenib diffusion extracellular to periplasm, no gene assigned.
- Repaglinide Acyl-Beta-D-Glucuronide [extracellular space] ⇌ Repaglinide Acyl-Beta-D-Glucuronide [periplasm]. Repaglinide Acyl-Beta-D-Glucuronide diffusion extracellular to periplasm, no gene assigned.
- H+ [periplasm] + Repaglinide Acyl-Beta-D-Glucuronide [periplasm] → H+ [cytosol] + Repaglinide Acyl-Beta-D-Glucuronide [cytosol]. Glucuronate transport in via proton symport Repaglinide Acyl-Beta-D-Glucuronide, periplasmatic, no gene assigned.
- Repaglinide [cytosol] → Repaglinide [periplasm]. beta-glucuronidase reaction product export Repaglinide, periplasmatic, no gene assigned.
- Repaglinide [extracellular space] ⇌ Repaglinide [periplasm]. Repaglinide diffusion extracellular to periplasm, no gene assigned.
- Riboflavin [extracellular space] ⇌ Riboflavin [periplasm]. Riboflavin diffusion extracellular to periplasm, no gene assigned.
- H+ [periplasm] + Riboflavin [periplasm] ⇌ H+ [cytosol] + Riboflavin [cytosol]. riboflavin transport in via proton symport reversible, periplasmatic, no gene assigned.
- D-ribose [extracellular space] ⇌ D-ribose [periplasm]. D-ribose diffusion extracellular to periplasm, no gene assigned.
- ATP [cytosol] + H2O [cytosol] + D-ribose [periplasm] → ADP [cytosol] + H+ [cytosol] + phosphate [cytosol] + D-ribose [cytosol]. D-ribose transport via ABC system, periplasmatic (EC 3.6.3.17), no gene assigned.
- ATP [cytosol] + H2O [cytosol] + D-ribose [cytosol] → ADP [cytosol] + H+ [cytosol] + phosphate [cytosol] + D-ribose [periplasm]. D-ribose transport out via ABC system, periplasmatic, no gene assigned.
- L-Rhamnose [extracellular space] ⇌ L-Rhamnose [periplasm]. L-Rhamnose diffusion extracellular to periplasm, no gene assigned.
- H+ [periplasm] + L-Rhamnose [periplasm] ⇌ H+ [cytosol] + L-Rhamnose [cytosol]. L-rhamnose transport via proton symport, periplasmatic, no gene assigned.
- SKF 104557 Carbamyl Glucuronide [extracellular space] ⇌ SKF 104557 Carbamyl Glucuronide [periplasm]. SKF 104557 Carbamyl Glucuronide diffusion extracellular to periplasm, no gene assigned.
- H+ [periplasm] + SKF 104557 Carbamyl Glucuronide [periplasm] → H+ [cytosol] + SKF 104557 Carbamyl Glucuronide [cytosol]. Glucuronate transport in via proton symport SKF 104557 Carbamyl Glucuronide, periplasmatic, no gene assigned.
- SKF 104557 (N-Despropyl Ropinirole) [cytosol] → SKF 104557 (N-Despropyl Ropinirole) [periplasm]. beta-glucuronidase reaction product export SKF 104557  (N-Despropyl Ropinirole), periplasmatic, no gene assigned.
- SKF 104557 (N-Despropyl Ropinirole) [extracellular space] ⇌ SKF 104557 (N-Despropyl Ropinirole) [periplasm]. SKF 104557  (N-Despropyl Ropinirole) diffusion extracellular to periplasm, no gene assigned.
- SKF 96990 Glucuronide [extracellular space] ⇌ SKF 96990 Glucuronide [periplasm]. SKF 96990 Glucuronide diffusion extracellular to periplasm, no gene assigned.
- H+ [periplasm] + SKF 96990 Glucuronide [periplasm] → H+ [cytosol] + SKF 96990 Glucuronide [cytosol]. Glucuronate transport in via proton symport SKF 96990 Glucuronide, periplasmatic, no gene assigned.
- SKF 96990 [cytosol] → SKF 96990 [periplasm]. beta-glucuronidase reaction product export SKF 96990, periplasmatic, no gene assigned.
- SKF 96990 [extracellular space] ⇌ SKF 96990 [periplasm]. SKF 96990 diffusion extracellular to periplasm, no gene assigned.
- SKF 89124 Glucuronide [extracellular space] ⇌ SKF 89124 Glucuronide [periplasm]. SKF 89124 Glucuronide diffusion extracellular to periplasm, no gene assigned.
- H+ [periplasm] + SKF 89124 Glucuronide [periplasm] → H+ [cytosol] + SKF 89124 Glucuronide [cytosol]. Glucuronate transport in via proton symport SKF 89124 Glucuronide, periplasmatic, no gene assigned.
- Hydroxy Ropinirole [cytosol] → Hydroxy Ropinirole [periplasm]. beta-glucuronidase reaction product export Hydroxy Ropinirole, periplasmatic, no gene assigned.
- Hydroxy Ropinirole [extracellular space] ⇌ Hydroxy Ropinirole [periplasm]. Hydroxy Ropinirole diffusion extracellular to periplasm, no gene assigned.
- rosuvastatin-glucuronide [extracellular space] ⇌ rosuvastatin-glucuronide [periplasm]. rosuvastatin-glucuronide diffusion extracellular to periplasm, no gene assigned.
- H+ [periplasm] + rosuvastatin-glucuronide [periplasm] → H+ [cytosol] + rosuvastatin-glucuronide [cytosol]. Glucuronate transport in via proton symport rosuvastatin-glucuronide, periplasmatic, no gene assigned.
- rosuvastatin [cytosol] → rosuvastatin [periplasm]. beta-glucuronidase reaction product export rosuvastatin, periplasmatic, no gene assigned.
- rosuvastatin [extracellular space] ⇌ rosuvastatin [periplasm]. rosuvastatin diffusion extracellular to periplasm, no gene assigned.
- R-6-Hydroxywarfarin Glucuronate [extracellular space] ⇌ R-6-Hydroxywarfarin Glucuronate [periplasm]. R-6-Hydroxywarfarin Glucuronate diffusion extracellular to periplasm, no gene assigned.
- R-6-Hydroxywarfarin Glucuronate [periplasm] + H+ [periplasm] → R-6-Hydroxywarfarin Glucuronate [cytosol] + H+ [cytosol]. Glucuronate transport in via proton symport R-6-Hydroxywarfarin Glucuronate, periplasmatic, no gene assigned.
- R-6-Hydroxywarfarin [cytosol] → R-6-Hydroxywarfarin [periplasm]. beta-glucuronidase reaction product export R-6-Hydroxywarfarin, periplasmatic, no gene assigned.
- R-6-Hydroxywarfarin [extracellular space] ⇌ R-6-Hydroxywarfarin [periplasm]. R-6-Hydroxywarfarin diffusion extracellular to periplasm, no gene assigned.
- R-7-Hydroxy Warfarin Glucuronate [extracellular space] ⇌ R-7-Hydroxy Warfarin Glucuronate [periplasm]. R-7-Hydroxy Warfarin Glucuronate diffusion extracellular to periplasm, no gene assigned.
- R-7-Hydroxy Warfarin Glucuronate [periplasm] + H+ [periplasm] → R-7-Hydroxy Warfarin Glucuronate [cytosol] + H+ [cytosol]. Glucuronate transport in via proton symport R-7-Hydroxy Warfarin Glucuronate, periplasmatic, no gene assigned.
- R-7-Hydroxywarfarin [cytosol] → R-7-Hydroxywarfarin [periplasm]. beta-glucuronidase reaction product export R-7-Hydroxywarfarin, periplasmatic, no gene assigned.
- R-7-Hydroxywarfarin [extracellular space] ⇌ R-7-Hydroxywarfarin [periplasm]. R-7-Hydroxywarfarin diffusion extracellular to periplasm, no gene assigned.
- R-8-Hydroxywarfarin Glucuronate [extracellular space] ⇌ R-8-Hydroxywarfarin Glucuronate [periplasm]. R-8-Hydroxywarfarin Glucuronate diffusion extracellular to periplasm, no gene assigned.
- R-8-Hydroxywarfarin Glucuronate [periplasm] + H+ [periplasm] → R-8-Hydroxywarfarin Glucuronate [cytosol] + H+ [cytosol]. Glucuronate transport in via proton symport R-8-Hydroxywarfarin Glucuronate, periplasmatic, no gene assigned.
- R-8-Hydroxywarfarin [cytosol] → R-8-Hydroxywarfarin [periplasm]. beta-glucuronidase reaction product export R-8-Hydroxywarfarin, periplasmatic, no gene assigned.
- R-8-Hydroxywarfarin [extracellular space] ⇌ R-8-Hydroxywarfarin [periplasm]. R-8-Hydroxywarfarin diffusion extracellular to periplasm, no gene assigned.
- Salicin [extracellular space] ⇌ Salicin [periplasm]. Salicin diffusion extracellular to periplasm, no gene assigned.
- Phosphoenolpyruvate [cytosol] + Salicin [periplasm] → Pyruvate [cytosol] + Salicin 6-phosphate [cytosol]. salicin transport via PEP:Pyr PTS, periplasmatic, no gene assigned.
- D-glucitol [extracellular space] ⇌ D-glucitol [periplasm]. D-glucitol diffusion extracellular to periplasm, no gene assigned.
- Phosphoenolpyruvate [cytosol] + D-glucitol [periplasm] → Pyruvate [cytosol] + D-Sorbitol 6-phosphate [cytosol]. D sorbitol transport via PEPPyr PTS, periplasmatic, no gene assigned.
- Sb-611855 (Intermediate Of M3) [cytosol] → Sb-611855 (Intermediate Of M3) [periplasm]. beta-glucuronidase reaction product export Sb-611855 (Intermediate Of M3), periplasmatic, no gene assigned.
- Sb-611855 (Intermediate Of M3) [extracellular space] ⇌ Sb-611855 (Intermediate Of M3) [periplasm]. Sb-611855 (Intermediate Of M3) diffusion extracellular to periplasm, no gene assigned.
- Sb_Y (Intermediate Of M4) [cytosol] → Sb_Y (Intermediate Of M4) [periplasm]. beta-glucuronidase reaction product export Sb_Y (Intermediate Of M4), periplasmatic, no gene assigned.
- Sb_Y (Intermediate Of M4) [extracellular space] ⇌ Sb_Y (Intermediate Of M4) [periplasm]. Sb_Y (Intermediate Of M4) diffusion extracellular to periplasm, no gene assigned.
- SCH 488128 [extracellular space] ⇌ SCH 488128 [periplasm]. SCH 488128 diffusion extracellular to periplasm, no gene assigned.
- H+ [periplasm] + SCH 488128 [periplasm] → H+ [cytosol] + SCH 488128 [cytosol]. Glucuronate transport in via proton symport SCH 488128, periplasmatic, no gene assigned.
- SCH 57871 Glucuronide [extracellular space] ⇌ SCH 57871 Glucuronide [periplasm]. SCH 57871 Glucuronide diffusion extracellular to periplasm, no gene assigned.